Glutamate metabolism in Variovorax paradoxus B4
Subsystem of AGORA2 Variovorax paradoxus B4, a genome-scale metabolic model of Variovorax paradoxus B4, version 2.01. It holds 11 reactions and 13 genes.

- 1-Pyrroline-5-carboxylate + 2 H2O + NAD+ → L-glutamate + H+ + NADH in the cytosol. 1-pyrroline-5-carboxylate dehydrogenase (EC 1.5.1.12), encoded by VAPA_RS24430.
- 4-Aminobutanoate + 2-Oxoglutarate ⇌ L-glutamate + Succinic semialdehyde in the cytosol. 4-aminobutyrate transaminase (EC 2.6.1.19), encoded by VAPA_RS23795.
- 2-Oxoglutarate + L-alanine ⇌ L-glutamate + Pyruvate in the cytosol. L-Alanine Transaminase (EC 2.6.1.2), no gene assigned.
- ATP + L-glutamate + Ammonium → ADP + L-glutamine + H+ + phosphate in the cytosol. Glutamine Synthetase (EC 6.3.1.2), encoded by VAPA_RS08580.
- L-glutamine + H2O → L-glutamate + Ammonium in the cytosol. glutaminase (EC 1.4.1.13, 1.4.7.1, 3.5.1.2, 3.5.1.38, 4.3.3.6, 6.3.4.2, 6.3.5.2, 6.3.5.4, 6.3.5.5), encoded by VAPA_RS00785 or (VAPA_RS31095 or VAPA_RS12300).
- L-glutamate + H2O + NAD+ → 2-Oxoglutarate + H+ + NADH + Ammonium in the cytosol. glutamate dehydrogenase (NAD) (EC 1.4.1.4), encoded by VAPA_RS24415.
- 2-Oxoglutarate + D-alanine ⇌ D-Glutamate + Pyruvate in the cytosol. D-alanine transaminase (EC 2.6.1.21), encoded by VAPA_RS24850.
- D-Glutamate ⇌ L-glutamate in the cytosol. glutamate racemase (EC 5.1.1.3), encoded by VAPA_RS12710 or VAPA_RS14950.
- L-glutamate + H2O + NADP+ ⇌ 2-Oxoglutarate + H+ + NADPH + Ammonium in the cytosol. glutamate dehydrogenase (NADP) (EC 1.4.1.4), encoded by VAPA_RS24415.
- 2 L-glutamate + NADP+ ⇌ 2-Oxoglutarate + L-glutamine + H+ + NADPH in the cytosol. L-Glutamate:NADP+ oxidoreductase (transaminating) (EC 1.4.1.13), encoded by (VAPA_RS30025 or VAPA_RS05980) and VAPA_RS05975.
- L-Glutamate 5-semialdehyde + H2O + NAD+ → L-glutamate + 2 H+ + NADH in the cytosol. 1-pyrroline-5-carboxylate dehydrogenase (EC 1.5.1.12), encoded by VAPA_RS24430.